SRR9205972.asm1 (Gibbons-Lab/2021_microbiome_course_data): genome-scale metabolic model of an organism or community that the file does not name
File SRR9205972.asm1.xml.gz in the GitHub repository Gibbons-Lab/2021_microbiome_course_data.
Description: This model was built with CarveMe version 1.5.1

The model has 2003 reactions, 1245 metabolites and 520 genes. Metabolites by compartment: cytosol 832, periplasm 215, extracellular space 198.
The model file names no subsystems; reactions are grouped by the subsystem or pathway that their identifiers have in BiGG, VMH, KEGG or MetaCyc, so a group may be only a fragment of its pathway.

Subsystems (reactions, genes):
- Exchange and demand reactions: 191, 0
- Transport, Inner Membrane: 153, 46
- Transport: 104, 55
- Nucleotide Salvage Pathway: 102, 45
- Alternate Carbon Metabolism: 94, 75
- Glycerophospholipid metabolism: 94, 12
- Cofactor and Prosthetic Group Biosynthesis: 90, 77
- PHAs Metabolism: 70, 3
- Transport, Outer Membrane Porin: 66, 2
- Inorganic Ion Transport and Metabolism: 51, 35
- Cell Envelope Biosynthesis: 46, 28
- Nucleotide Metabolism: 46, 18
- Transport, extracellular: 32, 20
- Amino Acid Metabolism: 30, 20
- Glycolysis / Gluconeogenesis: 29, 36
- Purine and Pyrimidine Biosynthesis: 28, 28
- Reactions with no subsystem: 27, 21
- Arginine and proline metabolism: 26, 21
- Murein Recycling: 23, 10
- Methionine Metabolism: 23, 12
- Oxidative Phosphorylation: 23, 26
- Transport, Outer Membrane: 22, 7
- Histidine metabolism: 21, 15
- Pyruvate metabolism: 20, 24
- Valine, leucine, and isoleucine metabolism: 20, 15
- Pyrimidine metabolism: 19, 5
- Tyrosine, Tryptophan, and Phenylalanine Metabolism: 18, 16
- Butanoate metabolism: 17, 12
- Membrane Lipid Metabolism: 16, 9
- Folate Metabolism: 16, 15
- Transport, solvent extrusion: 16, 7
- Threonine and Lysine Metabolism: 16, 21
- Fatty Acid Metabolism: 16, 6
- Cysteine Metabolism: 15, 15
- Cofactor and Prosthetic Group Metabolism: 15, 19
- Glycine and Serine Metabolism: 14, 15
- Amino acids and related molecules: 13, 12
- Citric Acid Cycle: 12, 12
- Pentose phosphate pathway: 12, 10
- Xenobiotic tolerance: 11, 3
- Nucleotides and nucleic acids: 10, 6
- ATP-driven transport: 10, 4
- Starch and sucrose metabolism: 10, 11
- Alanine and Aspartate Metabolism: 9, 10
- Central Metabolism: 8, 12
- Purine metabolism: 8, 5
- Polyprenyl Metabolism: 8, 4
- Glutamate metabolism: 8, 10
- Murein Biosynthesis: 8, 5
- Metabolite Repair: 8, 1
- Lysine biosynthesis: 7, 6
- Glycine, serine and threonine metabolism: 7, 9
- NAD Metabolism: 7, 6
- Lipid Metabolism: 7, 4
- Fructose and mannose metabolism: 6, 4
- Carbohydrates and related molecules: 6, 4
- Folate biosynthesis: 6, 3
- Valine, leucine and isoleucine degradation: 6, 3
- Iron uptake and metabolism: 6, 4
- Lipids: 5, 6
- Fatty Acid Degradation: 5, 6
- Nucleotides: 5, 2
- Transport, ABC system: 5, 5
- Nitrogen metabolism: 5, 4
- Methylglyoxal Metabolism: 5, 7
- Aromatic Compound degradation: 5, 2
- Fatty acid activation: 5, 5
- Anaplerotic Reactions: 5, 5
- Propanoate metabolism: 4, 2
- Selenoamino acid metabolism: 4, 3
- Energy Production and Conversion: 4, 3
- Alginate biosynthesis: 4, 2
- Pyrimidine catabolism: 4, 2
- Heavy Metal Tolerance: 4, 2
- Redox Metabolism: 4, 4
- Galactose metabolism: 4, 3
- Glyoxylate and dicarboxylate metabolism: 4, 4
- Fatty acid synthesis: 4, 6
- Terpenoid backbone biosynthesis: 4, 3
- Xylan Metabolism: 4, 2
- Carbohydrate Metabolism: 3, 2
- Pentose and glucuronate interconversions: 3, 2
- Amino acid metabolism: Valine, Leucine and Isoleucine biosynthesis: 3, 2
- Riboflavin metabolism: 3, 4
- Purine metabolism (De novo): 3, 4
- Sulfur metabolism: 3, 1
- Phenylalanine, tyrosine and tryptophan biosynthesis: 3, 2
- Nicotinate and nicotinamide metabolism: 3, 1
- Secondary transporters: 3, 3
- Alternate Carbon and Nitrogen source, D Amino acids Metabolism: 3, 1
- One carbon pool by folate: 3, 5
- Stickland Reaction: 3, 2
- Channel-type facilitator: 3, 6
- Cell Wall/Membrane/Envelope Metabolism: 3, 3
- TCA cycle: 3, 5
- Pantothenate and CoA biosynthesis: 2, 2
- Transport of unknown mechanism: 2, 0
- beta-Alanine metabolism: 2, 3
- ROS Detoxification: 2, 3
- Energy Metabolism: 2, 3
- Glucan Metabolism: 2, 2
- Mannan Metabolism: 2, 1
- Biomass and maintenance functions: 2, 2
- Gluconeogenesis: 2, 1
- Aminosugar metabolism: 2, 3
- Alternate Carbon: 1, 1
- Urea cycle and metabolism of amino groups: 1, 0
- PHB byosynthesis: 1, 1
- Aminosugars metabolism: 1, 0
- Alternate Carbon, Butanediol Metabolism: 1, 1
- Amino acid metabolism: Cysteine and Methionine metabolism: 1, 1
- IMP Biosynthesis: 1, 2
- Glycerolipid metabolism: 1, 3
- Ubiquinone Biosynthesis: 1, 1
- Cofactor and Prosthetic Group Biosynthesis, Pantothenate and CoA Biosynthesis: 1, 1
- Urea cycle/amino group metabolism: 1, 1
- Cell Envelope Biosynthesis, Cellulose Metabolism: 1, 1
- Other Amino Acid Metabolism: 1, 2
- Other function: 1, 1
- Membrane bioenergetics: 1, 2
- Cholesterol metabolism: 1, 3
- Alternate Carbon, Ascorbate and Aldarate Metabolism: 1, 0
- Putative Transporters: 1, 1
- Glyoxylate Metabolism: 1, 1
- Photorespiration/Glyoxylate Degredation: 1, 1
- Glutathione metabolism: 1, 2
- Teichoic acid biosynthesis: 1, 1
- Sulfite metabolism: 1, 0
- Citrate cycle (TCA cycle): 1, 1
- Fatty acid elongation: 1, 5
- Laminarine Metabolism: 1, 2
- Lysine metabolism: 1, 1
- Cofactor and Prosthetic Group Biosynthesis, Terpenoid backbone biosynthesis: 1, 1
- Inositol phosphate metabolism: 1, 0
- Cofactor biosynthesis: Folate biosynthesis: 1, 2
- Other: 1, 0
- Nitrite metabolism: 1, 1
- Ubiquinone and other terpenoid-quinone biosynthesis: 1, 0
- Vitamin B6 metabolism: 1, 0
- Aromatic Compounds Degradation, Phenylacetyl CoA Catabolom: 1, 0
- Vitamins and Cofactor Biosynthesis: 1, 1
- CoA Biosynthesis: 1, 1
- Translation: 1, 1
- PEP-dependent transporter: 1, 1
- Glycogen and sucrose metabolism: 1, 1
- Thiamine metabolism: 1, 0
- Tryptophan metabolism: 1, 2
- Peptidoglycan Metabolism: 1, 1

Biomass reaction Biomass reaction: 0.000223 10-Formyltetrahydrofolate + 0.513689 L-Alanine + 0.000223 S-Adenosyl-L-methionine + 0.295792 L-Arginine + 0.241055 L-Asparagine + 0.241055 L-Aspartate + 54.1248 ATP + 0.005205 Calcium + 0.005205 Chloride + 0.000576 Coenzyme A + 0.0001 Co2+ + 0.133508 CTP + 0.000709 Copper + 0.09158 L-Cysteine + 0.026166 DATP + 0.027017 DCTP + 0.027017 DGTP + 0.026166 DTTP + 0.000223 Flavin adenine dinucleotide oxidized + 0.006715 Fe2+ + 0.007808 Iron (Fe3+) + 0.26316 L-Glutamine + 0.26316 L-Glutamate + 0.612638 Glycine + 0.215096 GTP + 48.6015 H2O + 0.094738 L-Histidine + 0.290529 L-Isoleucine + 0.195193 Potassium + 0.450531 L-Leucine + 0.343161 L-Lysine + 0.153686 L-Methionine + 0.008675 Magnesium + 0.000223 5,10-Methylenetetrahydrofolate + 0.000691 Manganese + 0.0001 Menaquinol 8 + 0.001831 Nicotinamide adenine dinucleotide + 0.000447 Nicotinamide adenine dinucleotide phosphate + 0.185265 L-Phenylalanine + 0.221055 L-Proline + 0.000223 Pyridoxal 5'-phosphate + 0.000223 Riboflavin C17H20N4O6 + 0.215792 L-Serine + 0.004338 Sulfate + 0.000223 5,6,7,8-Tetrahydrofolate + 0.000223 Thiamine diphosphate + 0.253687 L-Threonine + 0.056843 L-Tryptophan + 0.137896 L-Tyrosine + 0.1 Undecaprenyl-diphospho-N-acetylmuramoyl-(N-acetylglucosamine)-L-ala-D-glu-meso-2,6-diaminopimeloyl-D-ala-D-ala + 0.144104 UTP + 0.423162 L-Valine + 0.000341 Zinc => 53.95 ADP + 53.95 H+ + 53.9457 Phosphate + 0.773903 Diphosphate